One subsystem of SRR22360830_bin.16 (ParkinsonLab/Chicken_microbiome), a genome-scale metabolic model of an organism or community that the file does not name: 4 reactions and 1 gene.

1. CDP-choline:1,2-diacyl-sn-glycerol cholinephosphotransferase, EC 2.7.8.2, 2.7.8.16
   CDPcholine + 1,2-Diacyl-sn-glycerol -> H+ + CMP + Lecithin  (cytosol)
   Genes: k141_20415_5039_4041

2. CDP-choline:1-alkyl-2-acetylglycerol cholinephosphotransferase, EC 2.7.8.2, 2.7.8.16
   CDPcholine + 1-Alkyl-2-acetyl-sn-glycerol <-> H+ + CMP + 2-Acetyl-1-alkyl-sn-glycero-3-phosphocholine  (cytosol)
   Genes: k141_20415_5039_4041

3. CMP-N-trimethyl-2-aminoethylphosphonate:1,2-diacylglycerol cholinephosphotransferase, EC 2.7.8.2, 2.7.8.16
   1,2-Diacyl-sn-glycerol + CMP-2-trimethylaminoethylphosphonate <-> H+ + CMP + Diacylglyceryl-2-trimethylaminoethylphosphonate  (cytosol)
   Genes: k141_20415_5039_4041

4. rxn07266, EC 2.7.8.2, 2.7.8.16
   CDPcholine + 1-Alkyl-2-acylglycerol <-> H+ + CMP + 1-Radyl-2-acyl-sn-glycero-3-phosphocholine  (cytosol)
   Genes: k141_20415_5039_4041

Subsystem: phosphatidylcholine biosynthesis I